One subsystem of Gut microbiome atlas model msp_0101, a genome-scale metabolic model of Bacteroides sp. CAG:875 & sp. 2789STDY5834845 (metagenomic species pangenome msp_0101): 14 reactions.
The model file names no subsystems; reactions are grouped by the subsystem or pathway that their identifiers have in BiGG, VMH, KEGG or MetaCyc, so a group may be only a fragment of its pathway.

1. rxn00735, EC 1.1.1.85
   NADH + CO2 + 2-Oxobutyrate <-> NAD + D-erythro-3-Methylmalate  (cytosol)

2. rxn02751
   H2O + Citraconate <-> D-erythro-3-Methylmalate  (cytosol)

3. L-Valine:pyruvate aminotransferase, EC 2.6.1.66
   Pyruvate + L-Valine <-> L-Alanine + 3-Methyl-2-oxobutanoate  (cytosol)

4. 3-Carboxy-3-hydroxy-4-methylpentanoate 3-methyl-2-oxobutanoate-lyase, EC 2.3.3.13, 4.1.3.12
   H2O + Acetyl-CoA + 3-Methyl-2-oxobutanoate -> CoA + H+ + 2-Isopropylmalate  (cytosol)

5. 2-Isopropylmalate hydro-lyase, EC 4.2.1.33
   2-Isopropylmalate <-> H2O + 2-Isopropylmaleate  (cytosol)

6. 3-Isopropylmalate hydro-lyase, EC 4.2.1.33
   3-Isopropylmalate <-> H2O + 2-Isopropylmaleate  (cytosol)

7. 3-Isopropylmalate:NAD+ oxidoreductase, EC 1.1.1.85
   NAD + 3-Isopropylmalate <-> NADH + H+ + 2-isopropyl-3-oxosuccinate  (cytosol)

8. (R)-2,3-Dihydroxy-3-methylbutanoate:NADP+ oxidoreductase, EC 1.1.1.86
   NADPH + H+ + 2-Oxo-3-hydroxyisovalerate -> NADP + 2,3-Dihydroxy-isovalerate  (cytosol)

9. rxn05109, EC 2.3.3.-, 2.3.1.182
   H2O + Pyruvate + Acetyl-CoA -> CoA + H+ + D-Citramalate  (cytosol)

10. (R)-2-Methylmalate hydro-lyase, EC 4.2.1.35
   D-Citramalate <-> H2O + Citraconate  (cytosol)

11. 2-aceto-2-hydroxybutanoate synthase, EC 4.1.3.18
   Pyruvate + H+ + 2-Oxobutyrate -> CO2 + 2-Aceto-2-hydroxybutanoate  (cytosol)

12. (S)-2-Aceto-2-hydroxybutanoate:NADP+ oxidoreductase (isomerizing), EC 1.1.1.86, 5.4.99.3
   2-Aceto-2-hydroxybutanoate <-> (R)-3-Hydroxy-3-methyl-2-oxopentanoate  (cytosol)

13. (R)-2,3-Dihydroxy-3-methylpentanoate:NADP+ oxidoreductase, EC 1.1.1.86
   NADPH + H+ + (R)-3-Hydroxy-3-methyl-2-oxopentanoate -> NADP + 2,3-Dihydroxy-3-methylvalerate  (cytosol)

14. (R)-2,3-Dihydroxy-3-methylpentanoate hydro-lyase, EC 4.2.1.9
   2,3-Dihydroxy-3-methylvalerate -> H2O + 3MOP  (cytosol)

Subsystem: Valine, leucine and isoleucine biosynthesis